ecModel_batch (SysBioChalmers/EnzymeConstrained_humanModels): Lysine metabolism
Organism: Homo sapiens
216 reactions and 55 genes.

- lysine → L-lysine + H2O in the cytosol. HMR_6974, no gene assigned.
- L-lysine + SAM → pmet_HMR_6975 in the cytosol. (arm), encoded by KMT2E or KMT2C or SETD1A or SUV39H1 or DOT1L or NSD2 or KMT5B or ASH1L or KMT2A or KMT5C or SETDB2 or SETD1B or SETDB1 or ENSG00000145391 or NSD3 or SUV39H2 or NSD1 or KMT2D or SETMAR or EHMT1 or SETD2 or KMT5A or SMYD3 or EHMT2 or KMT2B.
- pmet_HMR_6975 [cytosol] + 0.045537 prot_Q8IZD2 [extracellular] → N6-methyl-L-lysine [cytosol] + SAH [cytosol]. (No1), encoded by KMT2E.
- N6-methyl-L-lysine + SAM → pmet_HMR_6976 in the cytosol. (arm), encoded by KMT2E or KMT2C or SETD1A or SUV39H1 or DOT1L or NSD2 or KMT5B or ASH1L or KMT2A or KMT5C or SETDB2 or SETD1B or SETDB1 or ENSG00000145391 or NSD3 or SUV39H2 or NSD1 or KMT2D or SETMAR or EHMT1 or SETD2 or KMT5A or SMYD3 or EHMT2 or KMT2B.
- 0.045537 prot_Q8IZD2 [extracellular] + pmet_HMR_6976 [cytosol] → N6,N6-dimethyl-L-lysine [cytosol] + SAH [cytosol]. (No1), encoded by KMT2E.
- N6,N6-dimethyl-L-lysine + SAM → pmet_HMR_6977 in the cytosol. (arm), encoded by KMT2E or KMT2C or SETD1A or SUV39H1 or DOT1L or NSD2 or KMT5B or ASH1L or KMT2A or KMT5C or SETDB2 or SETD1B or SETDB1 or ENSG00000145391 or NSD3 or SUV39H2 or NSD1 or KMT2D or SETMAR or EHMT1 or SETD2 or KMT5A or SMYD3 or EHMT2 or KMT2B.
- 0.045537 prot_Q8IZD2 [extracellular] + pmet_HMR_6977 [cytosol] → N6,N6,N6-trimethyl-L-lysine [cytosol] + SAH [cytosol]. (No1), encoded by KMT2E.
- N6,N6,N6-trimethyl-L-lysine + H2O → pmet_HMR_6978 in the cytosol. (arm), encoded by SPCS1 or SPCS2 or SPCS3 or SEC11A or SEC11C.
- pmet_HMR_6978 [cytosol] + 7.0146e-10 prot_Q9Y6A9 [extracellular] → 2 H+ [cytosol] + N6,N6,N6-trimethyl-L-lysine [cytosol]. (No1), encoded by SPCS1.
- AKG [cytosol] + N6,N6,N6-trimethyl-L-lysine [cytosol] + O2 [cytosol] + 0.0032691 prot_Q9NVH6 [extracellular] → 3-hydroxy-N6,N6,N6-trimethyl-L-lysine [cytosol] + CO2 [cytosol] + succinate [cytosol]. (No1), encoded by TMLHE.
- 3-hydroxy-N6,N6,N6-trimethyl-L-lysine [cytosol] + H+ [cytosol] + 1.8519e-05 prot_P34897 [extracellular] → 4-trimethylammoniobutanal [cytosol] + glycine [cytosol]. (No1), encoded by SHMT2.
- 4-trimethylammoniobutanal [cytosol] + H2O [cytosol] + NAD+ [cytosol] + 7.9365e-05 prot_P49189 [extracellular] → gamma-butyrobetaine [cytosol] + 2 H+ [cytosol] + NADH [cytosol]. (No1), encoded by ALDH9A1.
- AKG [cytosol] + gamma-butyrobetaine [cytosol] + O2 [cytosol] + 8.1699e-06 prot_O75936 [extracellular] → CO2 [cytosol] + L-carnitine [cytosol] + succinate [cytosol]. (No1), encoded by BBOX1.
- pmet_HMR_6978 [cytosol] + 7.0146e-10 prot_Q15005 [extracellular] → 2 H+ [cytosol] + N6,N6,N6-trimethyl-L-lysine [cytosol]. (No2), encoded by SPCS2.
- pmet_HMR_6978 [cytosol] + 7.0146e-10 prot_P61009 [extracellular] → 2 H+ [cytosol] + N6,N6,N6-trimethyl-L-lysine [cytosol]. (No3), encoded by SPCS3.
- pmet_HMR_6978 [cytosol] + 6.6454e-07 prot_P67812 [extracellular] → 2 H+ [cytosol] + N6,N6,N6-trimethyl-L-lysine [cytosol]. (No4), encoded by SEC11A.
- pmet_HMR_6978 [cytosol] + 6.6454e-07 prot_Q9BY50 [extracellular] → 2 H+ [cytosol] + N6,N6,N6-trimethyl-L-lysine [cytosol]. (No5), encoded by SEC11C.
- 0.045537 prot_Q8NEZ4 [extracellular] + pmet_HMR_6977 [cytosol] → N6,N6,N6-trimethyl-L-lysine [cytosol] + SAH [cytosol]. (No2), encoded by KMT2C.
- 0.045537 prot_O15047 [extracellular] + pmet_HMR_6977 [cytosol] → N6,N6,N6-trimethyl-L-lysine [cytosol] + SAH [cytosol]. (No3), encoded by SETD1A.
- 0.045537 prot_O43463 [extracellular] + pmet_HMR_6977 [cytosol] → N6,N6,N6-trimethyl-L-lysine [cytosol] + SAH [cytosol]. (No4), encoded by SUV39H1.
- 0.045537 prot_Q8TEK3 [extracellular] + pmet_HMR_6977 [cytosol] → N6,N6,N6-trimethyl-L-lysine [cytosol] + SAH [cytosol]. (No5), encoded by DOT1L.
- 0.045537 prot_O96028 [extracellular] + pmet_HMR_6977 [cytosol] → N6,N6,N6-trimethyl-L-lysine [cytosol] + SAH [cytosol]. (No6), encoded by NSD2.
- 0.045537 prot_Q4FZB7 [extracellular] + pmet_HMR_6977 [cytosol] → N6,N6,N6-trimethyl-L-lysine [cytosol] + SAH [cytosol]. (No7), encoded by KMT5B.
- 0.045537 prot_Q9NR48 [extracellular] + pmet_HMR_6977 [cytosol] → N6,N6,N6-trimethyl-L-lysine [cytosol] + SAH [cytosol]. (No8), encoded by ASH1L.
- 0.045537 prot_Q03164 [extracellular] + pmet_HMR_6977 [cytosol] → N6,N6,N6-trimethyl-L-lysine [cytosol] + SAH [cytosol]. (No9), encoded by KMT2A.
- 0.045537 prot_Q86Y97 [extracellular] + pmet_HMR_6977 [cytosol] → N6,N6,N6-trimethyl-L-lysine [cytosol] + SAH [cytosol]. (No10), encoded by KMT5C.
- 0.045537 prot_Q96T68 [extracellular] + pmet_HMR_6977 [cytosol] → N6,N6,N6-trimethyl-L-lysine [cytosol] + SAH [cytosol]. (No11), encoded by SETDB2.
- 0.045537 prot_Q9UPS6 [extracellular] + pmet_HMR_6977 [cytosol] → N6,N6,N6-trimethyl-L-lysine [cytosol] + SAH [cytosol]. (No12), encoded by SETD1B.
- 0.045537 prot_Q15047 [extracellular] + pmet_HMR_6977 [cytosol] → N6,N6,N6-trimethyl-L-lysine [cytosol] + SAH [cytosol]. (No13), encoded by SETDB1.
- 0.045537 prot_Q8WTS6 [extracellular] + pmet_HMR_6977 [cytosol] → N6,N6,N6-trimethyl-L-lysine [cytosol] + SAH [cytosol]. (No14), encoded by ENSG00000145391.
- 0.045537 prot_Q9BZ95 [extracellular] + pmet_HMR_6977 [cytosol] → N6,N6,N6-trimethyl-L-lysine [cytosol] + SAH [cytosol]. (No15), encoded by NSD3.
- 0.045537 prot_Q9H5I1 [extracellular] + pmet_HMR_6977 [cytosol] → N6,N6,N6-trimethyl-L-lysine [cytosol] + SAH [cytosol]. (No16), encoded by SUV39H2.
- 0.045537 prot_Q96L73 [extracellular] + pmet_HMR_6977 [cytosol] → N6,N6,N6-trimethyl-L-lysine [cytosol] + SAH [cytosol]. (No17), encoded by NSD1.
- 0.045537 prot_O14686 [extracellular] + pmet_HMR_6977 [cytosol] → N6,N6,N6-trimethyl-L-lysine [cytosol] + SAH [cytosol]. (No18), encoded by KMT2D.
- 2.2011e-08 prot_Q53H47 [extracellular] + pmet_HMR_6977 [cytosol] → N6,N6,N6-trimethyl-L-lysine [cytosol] + SAH [cytosol]. (No19), encoded by SETMAR.
- 3.1566e-06 prot_Q9H9B1 [extracellular] + pmet_HMR_6977 [cytosol] → N6,N6,N6-trimethyl-L-lysine [cytosol] + SAH [cytosol]. (No20), encoded by EHMT1.
- 0.045537 prot_Q9BYW2 [extracellular] + pmet_HMR_6977 [cytosol] → N6,N6,N6-trimethyl-L-lysine [cytosol] + SAH [cytosol]. (No21), encoded by SETD2.
- 3.1566e-06 prot_Q9NQR1 [extracellular] + pmet_HMR_6977 [cytosol] → N6,N6,N6-trimethyl-L-lysine [cytosol] + SAH [cytosol]. (No22), encoded by KMT5A.
- 0.045537 prot_Q9H7B4 [extracellular] + pmet_HMR_6977 [cytosol] → N6,N6,N6-trimethyl-L-lysine [cytosol] + SAH [cytosol]. (No23), encoded by SMYD3.
- 3.1566e-06 prot_Q96KQ7 [extracellular] + pmet_HMR_6977 [cytosol] → N6,N6,N6-trimethyl-L-lysine [cytosol] + SAH [cytosol]. (No24), encoded by EHMT2.
- 0.045537 prot_Q9UMN6 [extracellular] + pmet_HMR_6977 [cytosol] → N6,N6,N6-trimethyl-L-lysine [cytosol] + SAH [cytosol]. (No25), encoded by KMT2B.
- 0.045537 prot_Q8NEZ4 [extracellular] + pmet_HMR_6976 [cytosol] → N6,N6-dimethyl-L-lysine [cytosol] + SAH [cytosol]. (No2), encoded by KMT2C.
- 0.045537 prot_O15047 [extracellular] + pmet_HMR_6976 [cytosol] → N6,N6-dimethyl-L-lysine [cytosol] + SAH [cytosol]. (No3), encoded by SETD1A.
- 0.045537 prot_O43463 [extracellular] + pmet_HMR_6976 [cytosol] → N6,N6-dimethyl-L-lysine [cytosol] + SAH [cytosol]. (No4), encoded by SUV39H1.
- 0.045537 prot_Q8TEK3 [extracellular] + pmet_HMR_6976 [cytosol] → N6,N6-dimethyl-L-lysine [cytosol] + SAH [cytosol]. (No5), encoded by DOT1L.
- 0.045537 prot_O96028 [extracellular] + pmet_HMR_6976 [cytosol] → N6,N6-dimethyl-L-lysine [cytosol] + SAH [cytosol]. (No6), encoded by NSD2.
- 0.045537 prot_Q4FZB7 [extracellular] + pmet_HMR_6976 [cytosol] → N6,N6-dimethyl-L-lysine [cytosol] + SAH [cytosol]. (No7), encoded by KMT5B.
- 0.045537 prot_Q9NR48 [extracellular] + pmet_HMR_6976 [cytosol] → N6,N6-dimethyl-L-lysine [cytosol] + SAH [cytosol]. (No8), encoded by ASH1L.
- 0.045537 prot_Q03164 [extracellular] + pmet_HMR_6976 [cytosol] → N6,N6-dimethyl-L-lysine [cytosol] + SAH [cytosol]. (No9), encoded by KMT2A.
- 0.045537 prot_Q86Y97 [extracellular] + pmet_HMR_6976 [cytosol] → N6,N6-dimethyl-L-lysine [cytosol] + SAH [cytosol]. (No10), encoded by KMT5C.
- 0.045537 prot_Q96T68 [extracellular] + pmet_HMR_6976 [cytosol] → N6,N6-dimethyl-L-lysine [cytosol] + SAH [cytosol]. (No11), encoded by SETDB2.
- 0.045537 prot_Q9UPS6 [extracellular] + pmet_HMR_6976 [cytosol] → N6,N6-dimethyl-L-lysine [cytosol] + SAH [cytosol]. (No12), encoded by SETD1B.
- 0.045537 prot_Q15047 [extracellular] + pmet_HMR_6976 [cytosol] → N6,N6-dimethyl-L-lysine [cytosol] + SAH [cytosol]. (No13), encoded by SETDB1.
- 0.045537 prot_Q8WTS6 [extracellular] + pmet_HMR_6976 [cytosol] → N6,N6-dimethyl-L-lysine [cytosol] + SAH [cytosol]. (No14), encoded by ENSG00000145391.
- 0.045537 prot_Q9BZ95 [extracellular] + pmet_HMR_6976 [cytosol] → N6,N6-dimethyl-L-lysine [cytosol] + SAH [cytosol]. (No15), encoded by NSD3.
- 0.045537 prot_Q9H5I1 [extracellular] + pmet_HMR_6976 [cytosol] → N6,N6-dimethyl-L-lysine [cytosol] + SAH [cytosol]. (No16), encoded by SUV39H2.
- 0.045537 prot_Q96L73 [extracellular] + pmet_HMR_6976 [cytosol] → N6,N6-dimethyl-L-lysine [cytosol] + SAH [cytosol]. (No17), encoded by NSD1.
- 0.045537 prot_O14686 [extracellular] + pmet_HMR_6976 [cytosol] → N6,N6-dimethyl-L-lysine [cytosol] + SAH [cytosol]. (No18), encoded by KMT2D.
- 2.2011e-08 prot_Q53H47 [extracellular] + pmet_HMR_6976 [cytosol] → N6,N6-dimethyl-L-lysine [cytosol] + SAH [cytosol]. (No19), encoded by SETMAR.
- 3.1566e-06 prot_Q9H9B1 [extracellular] + pmet_HMR_6976 [cytosol] → N6,N6-dimethyl-L-lysine [cytosol] + SAH [cytosol]. (No20), encoded by EHMT1.
- 0.045537 prot_Q9BYW2 [extracellular] + pmet_HMR_6976 [cytosol] → N6,N6-dimethyl-L-lysine [cytosol] + SAH [cytosol]. (No21), encoded by SETD2.
- 3.1566e-06 prot_Q9NQR1 [extracellular] + pmet_HMR_6976 [cytosol] → N6,N6-dimethyl-L-lysine [cytosol] + SAH [cytosol]. (No22), encoded by KMT5A.
- 0.045537 prot_Q9H7B4 [extracellular] + pmet_HMR_6976 [cytosol] → N6,N6-dimethyl-L-lysine [cytosol] + SAH [cytosol]. (No23), encoded by SMYD3.
- 3.1566e-06 prot_Q96KQ7 [extracellular] + pmet_HMR_6976 [cytosol] → N6,N6-dimethyl-L-lysine [cytosol] + SAH [cytosol]. (No24), encoded by EHMT2.
- 0.045537 prot_Q9UMN6 [extracellular] + pmet_HMR_6976 [cytosol] → N6,N6-dimethyl-L-lysine [cytosol] + SAH [cytosol]. (No25), encoded by KMT2B.
- pmet_HMR_6975 [cytosol] + 0.045537 prot_Q8NEZ4 [extracellular] → N6-methyl-L-lysine [cytosol] + SAH [cytosol]. (No2), encoded by KMT2C.
- pmet_HMR_6975 [cytosol] + 0.045537 prot_O15047 [extracellular] → N6-methyl-L-lysine [cytosol] + SAH [cytosol]. (No3), encoded by SETD1A.
- pmet_HMR_6975 [cytosol] + 0.045537 prot_O43463 [extracellular] → N6-methyl-L-lysine [cytosol] + SAH [cytosol]. (No4), encoded by SUV39H1.
- pmet_HMR_6975 [cytosol] + 0.045537 prot_Q8TEK3 [extracellular] → N6-methyl-L-lysine [cytosol] + SAH [cytosol]. (No5), encoded by DOT1L.
- pmet_HMR_6975 [cytosol] + 0.045537 prot_O96028 [extracellular] → N6-methyl-L-lysine [cytosol] + SAH [cytosol]. (No6), encoded by NSD2.
- pmet_HMR_6975 [cytosol] + 0.045537 prot_Q4FZB7 [extracellular] → N6-methyl-L-lysine [cytosol] + SAH [cytosol]. (No7), encoded by KMT5B.
- pmet_HMR_6975 [cytosol] + 0.045537 prot_Q9NR48 [extracellular] → N6-methyl-L-lysine [cytosol] + SAH [cytosol]. (No8), encoded by ASH1L.
- pmet_HMR_6975 [cytosol] + 0.045537 prot_Q03164 [extracellular] → N6-methyl-L-lysine [cytosol] + SAH [cytosol]. (No9), encoded by KMT2A.
- pmet_HMR_6975 [cytosol] + 0.045537 prot_Q86Y97 [extracellular] → N6-methyl-L-lysine [cytosol] + SAH [cytosol]. (No10), encoded by KMT5C.
- pmet_HMR_6975 [cytosol] + 0.045537 prot_Q96T68 [extracellular] → N6-methyl-L-lysine [cytosol] + SAH [cytosol]. (No11), encoded by SETDB2.
- pmet_HMR_6975 [cytosol] + 0.045537 prot_Q9UPS6 [extracellular] → N6-methyl-L-lysine [cytosol] + SAH [cytosol]. (No12), encoded by SETD1B.
- pmet_HMR_6975 [cytosol] + 0.045537 prot_Q15047 [extracellular] → N6-methyl-L-lysine [cytosol] + SAH [cytosol]. (No13), encoded by SETDB1.
- pmet_HMR_6975 [cytosol] + 0.045537 prot_Q8WTS6 [extracellular] → N6-methyl-L-lysine [cytosol] + SAH [cytosol]. (No14), encoded by ENSG00000145391.
- pmet_HMR_6975 [cytosol] + 0.045537 prot_Q9BZ95 [extracellular] → N6-methyl-L-lysine [cytosol] + SAH [cytosol]. (No15), encoded by NSD3.
- pmet_HMR_6975 [cytosol] + 0.045537 prot_Q9H5I1 [extracellular] → N6-methyl-L-lysine [cytosol] + SAH [cytosol]. (No16), encoded by SUV39H2.
- pmet_HMR_6975 [cytosol] + 0.045537 prot_Q96L73 [extracellular] → N6-methyl-L-lysine [cytosol] + SAH [cytosol]. (No17), encoded by NSD1.
- pmet_HMR_6975 [cytosol] + 0.045537 prot_O14686 [extracellular] → N6-methyl-L-lysine [cytosol] + SAH [cytosol]. (No18), encoded by KMT2D.
- pmet_HMR_6975 [cytosol] + 2.2011e-08 prot_Q53H47 [extracellular] → N6-methyl-L-lysine [cytosol] + SAH [cytosol]. (No19), encoded by SETMAR.
- pmet_HMR_6975 [cytosol] + 3.1566e-06 prot_Q9H9B1 [extracellular] → N6-methyl-L-lysine [cytosol] + SAH [cytosol]. (No20), encoded by EHMT1.
- pmet_HMR_6975 [cytosol] + 0.045537 prot_Q9BYW2 [extracellular] → N6-methyl-L-lysine [cytosol] + SAH [cytosol]. (No21), encoded by SETD2.
- pmet_HMR_6975 [cytosol] + 3.1566e-06 prot_Q9NQR1 [extracellular] → N6-methyl-L-lysine [cytosol] + SAH [cytosol]. (No22), encoded by KMT5A.
- pmet_HMR_6975 [cytosol] + 0.045537 prot_Q9H7B4 [extracellular] → N6-methyl-L-lysine [cytosol] + SAH [cytosol]. (No23), encoded by SMYD3.
- pmet_HMR_6975 [cytosol] + 3.1566e-06 prot_Q96KQ7 [extracellular] → N6-methyl-L-lysine [cytosol] + SAH [cytosol]. (No24), encoded by EHMT2.
- pmet_HMR_6975 [cytosol] + 0.045537 prot_Q9UMN6 [extracellular] → N6-methyl-L-lysine [cytosol] + SAH [cytosol]. (No25), encoded by KMT2B.
- L-lysine + AKG + 2 H+ + O2 → pmet_HMR_6983 in the cytosol. (arm), encoded by PLOD1 or PLOD3 or PLOD2 or CERCAM.
- pmet_HMR_6983 [cytosol] + 0.00010684 prot_Q02809 [extracellular] → CO2 [cytosol] + H2O [cytosol] + procollagen-5-hydroxy-L-lysine [cytosol] + succinate [cytosol]. (No1), encoded by PLOD1.
- procollagen-5-hydroxy-L-lysine + UDP-galactose → pmet_HMR_6984 in the cytosol. (arm), encoded by PLOD3 or COLGALT1 or COLGALT2.
- 0.00010684 prot_O60568 [extracellular] + pmet_HMR_6984 [cytosol] → 5-(D-galactosyloxy)-L-lysine-procollagen [cytosol] + H+ [cytosol] + UDP [cytosol]. (No1), encoded by PLOD3.
- 5-(D-galactosyloxy)-L-lysine-procollagen [cytosol] + UDP-glucose [cytosol] + 0.00010684 prot_O60568 [extracellular] → 1,2-D-glucosyl-5-D-(galactosyloxy)-L-lysine-procollagen [cytosol] + H+ [cytosol] + UDP [cytosol]. (No1), encoded by PLOD3.
- pmet_HMR_6984 [cytosol] + 0.0025195 prot_Q8NBJ5 [extracellular] → 5-(D-galactosyloxy)-L-lysine-procollagen [cytosol] + H+ [cytosol] + UDP [cytosol]. (No2), encoded by COLGALT1.
- pmet_HMR_6984 [cytosol] + 0.0025195 prot_Q8IYK4 [extracellular] → 5-(D-galactosyloxy)-L-lysine-procollagen [cytosol] + H+ [cytosol] + UDP [cytosol]. (No3), encoded by COLGALT2.
- pmet_HMR_6983 [cytosol] + 0.00010684 prot_O60568 [extracellular] → CO2 [cytosol] + H2O [cytosol] + procollagen-5-hydroxy-L-lysine [cytosol] + succinate [cytosol]. (No2), encoded by PLOD3.
- pmet_HMR_6983 [cytosol] + 0.00010684 prot_O00469 [extracellular] → CO2 [cytosol] + H2O [cytosol] + procollagen-5-hydroxy-L-lysine [cytosol] + succinate [cytosol]. (No3), encoded by PLOD2.
- pmet_HMR_6983 [cytosol] + 0.00010684 prot_Q5T4B2 [extracellular] → CO2 [cytosol] + H2O [cytosol] + procollagen-5-hydroxy-L-lysine [cytosol] + succinate [cytosol]. (No4), encoded by CERCAM.
- L-pipecolate [peroxisome] + O2 [peroxisome] + 2.7503e-06 prot_Q9P0Z9 [extracellular] → 1-piperideine-6-carboxylate [peroxisome] + H+ [peroxisome] + H2O2 [peroxisome]. (No1), encoded by PIPOX.
- L-lysine + SAM → pmet_HMR_8025 in the nucleus. (arm), encoded by KMT2E or KMT2C or SETD1A or SUV39H1 or DOT1L or EZH2 or EZH1 or NSD2 or KMT5B or ASH1L or KMT2A or KMT5C or SETDB2 or SETD1B or SETDB1 or ENSG00000145391 or NSD3 or SUV39H2 or NSD1 or KMT2D or SETMAR or EHMT1 or SETD2 or KMT5A or EHMT2 or KMT2B.
- 0.045537 prot_Q8IZD2 [extracellular] + pmet_HMR_8025 [nucleus] → histone-N6-methyl-L-lysine [nucleus] + SAH [nucleus]. (No1), encoded by KMT2E.
- histone-N6-methyl-L-lysine + SAM → pmet_HMR_8026 in the nucleus. (arm), encoded by KMT2E or KMT2C or SETD1A or SUV39H1 or DOT1L or EZH2 or EZH1 or NSD2 or KMT5B or ASH1L or KMT2A or KMT5C or SETDB2 or SETD1B or SETDB1 or ENSG00000145391 or NSD3 or SUV39H2 or NSD1 or KMT2D or SETMAR or EHMT1 or SETD2 or KMT5A or EHMT2 or KMT2B.
- 0.045537 prot_Q8IZD2 [extracellular] + pmet_HMR_8026 [nucleus] → N6,N6-dimethyl-L-lysine [nucleus] + SAH [nucleus]. (No1), encoded by KMT2E.
- N6,N6-dimethyl-L-lysine + SAM → pmet_HMR_8027 in the nucleus. (arm), encoded by KMT2E or KMT2C or SETD1A or SUV39H1 or DOT1L or EZH2 or EZH1 or NSD2 or KMT5B or ASH1L or KMT2A or KMT5C or SETDB2 or SETD1B or SETDB1 or ENSG00000145391 or NSD3 or SUV39H2 or NSD1 or KMT2D or SETMAR or EHMT1 or SETD2 or KMT5A or EHMT2 or KMT2B.
- 0.045537 prot_Q8IZD2 [extracellular] + pmet_HMR_8027 [nucleus] → N6,N6,N6-trimethyl-L-lysine [nucleus] + SAH [nucleus]. (No1), encoded by KMT2E.
- 0.045537 prot_Q8NEZ4 [extracellular] + pmet_HMR_8027 [nucleus] → N6,N6,N6-trimethyl-L-lysine [nucleus] + SAH [nucleus]. (No2), encoded by KMT2C.
- 0.045537 prot_O15047 [extracellular] + pmet_HMR_8027 [nucleus] → N6,N6,N6-trimethyl-L-lysine [nucleus] + SAH [nucleus]. (No3), encoded by SETD1A.
- 0.045537 prot_O43463 [extracellular] + pmet_HMR_8027 [nucleus] → N6,N6,N6-trimethyl-L-lysine [nucleus] + SAH [nucleus]. (No4), encoded by SUV39H1.
- 0.045537 prot_Q8TEK3 [extracellular] + pmet_HMR_8027 [nucleus] → N6,N6,N6-trimethyl-L-lysine [nucleus] + SAH [nucleus]. (No5), encoded by DOT1L.
- 0.045537 prot_Q15910 [extracellular] + pmet_HMR_8027 [nucleus] → N6,N6,N6-trimethyl-L-lysine [nucleus] + SAH [nucleus]. (No6), encoded by EZH2.
- 0.045537 prot_Q92800 [extracellular] + pmet_HMR_8027 [nucleus] → N6,N6,N6-trimethyl-L-lysine [nucleus] + SAH [nucleus]. (No7), encoded by EZH1.
- 0.045537 prot_O96028 [extracellular] + pmet_HMR_8027 [nucleus] → N6,N6,N6-trimethyl-L-lysine [nucleus] + SAH [nucleus]. (No8), encoded by NSD2.
- 0.045537 prot_Q4FZB7 [extracellular] + pmet_HMR_8027 [nucleus] → N6,N6,N6-trimethyl-L-lysine [nucleus] + SAH [nucleus]. (No9), encoded by KMT5B.
- 0.045537 prot_Q9NR48 [extracellular] + pmet_HMR_8027 [nucleus] → N6,N6,N6-trimethyl-L-lysine [nucleus] + SAH [nucleus]. (No10), encoded by ASH1L.
- 0.045537 prot_Q03164 [extracellular] + pmet_HMR_8027 [nucleus] → N6,N6,N6-trimethyl-L-lysine [nucleus] + SAH [nucleus]. (No11), encoded by KMT2A.
- 0.045537 prot_Q86Y97 [extracellular] + pmet_HMR_8027 [nucleus] → N6,N6,N6-trimethyl-L-lysine [nucleus] + SAH [nucleus]. (No12), encoded by KMT5C.
- 0.045537 prot_Q96T68 [extracellular] + pmet_HMR_8027 [nucleus] → N6,N6,N6-trimethyl-L-lysine [nucleus] + SAH [nucleus]. (No13), encoded by SETDB2.
- 0.045537 prot_Q9UPS6 [extracellular] + pmet_HMR_8027 [nucleus] → N6,N6,N6-trimethyl-L-lysine [nucleus] + SAH [nucleus]. (No14), encoded by SETD1B.
- 0.045537 prot_Q15047 [extracellular] + pmet_HMR_8027 [nucleus] → N6,N6,N6-trimethyl-L-lysine [nucleus] + SAH [nucleus]. (No15), encoded by SETDB1.
- 0.045537 prot_Q8WTS6 [extracellular] + pmet_HMR_8027 [nucleus] → N6,N6,N6-trimethyl-L-lysine [nucleus] + SAH [nucleus]. (No16), encoded by ENSG00000145391.
- 0.045537 prot_Q9BZ95 [extracellular] + pmet_HMR_8027 [nucleus] → N6,N6,N6-trimethyl-L-lysine [nucleus] + SAH [nucleus]. (No17), encoded by NSD3.
- 0.045537 prot_Q9H5I1 [extracellular] + pmet_HMR_8027 [nucleus] → N6,N6,N6-trimethyl-L-lysine [nucleus] + SAH [nucleus]. (No18), encoded by SUV39H2.
- 0.045537 prot_Q96L73 [extracellular] + pmet_HMR_8027 [nucleus] → N6,N6,N6-trimethyl-L-lysine [nucleus] + SAH [nucleus]. (No19), encoded by NSD1.
- 0.045537 prot_O14686 [extracellular] + pmet_HMR_8027 [nucleus] → N6,N6,N6-trimethyl-L-lysine [nucleus] + SAH [nucleus]. (No20), encoded by KMT2D.
- 2.2011e-08 prot_Q53H47 [extracellular] + pmet_HMR_8027 [nucleus] → N6,N6,N6-trimethyl-L-lysine [nucleus] + SAH [nucleus]. (No21), encoded by SETMAR.
- 3.1566e-06 prot_Q9H9B1 [extracellular] + pmet_HMR_8027 [nucleus] → N6,N6,N6-trimethyl-L-lysine [nucleus] + SAH [nucleus]. (No22), encoded by EHMT1.
- 0.045537 prot_Q9BYW2 [extracellular] + pmet_HMR_8027 [nucleus] → N6,N6,N6-trimethyl-L-lysine [nucleus] + SAH [nucleus]. (No23), encoded by SETD2.
- 3.1566e-06 prot_Q9NQR1 [extracellular] + pmet_HMR_8027 [nucleus] → N6,N6,N6-trimethyl-L-lysine [nucleus] + SAH [nucleus]. (No24), encoded by KMT5A.
- 3.1566e-06 prot_Q96KQ7 [extracellular] + pmet_HMR_8027 [nucleus] → N6,N6,N6-trimethyl-L-lysine [nucleus] + SAH [nucleus]. (No25), encoded by EHMT2.
- 0.045537 prot_Q9UMN6 [extracellular] + pmet_HMR_8027 [nucleus] → N6,N6,N6-trimethyl-L-lysine [nucleus] + SAH [nucleus]. (No26), encoded by KMT2B.
- 0.045537 prot_Q8NEZ4 [extracellular] + pmet_HMR_8026 [nucleus] → N6,N6-dimethyl-L-lysine [nucleus] + SAH [nucleus]. (No2), encoded by KMT2C.
- 0.045537 prot_O15047 [extracellular] + pmet_HMR_8026 [nucleus] → N6,N6-dimethyl-L-lysine [nucleus] + SAH [nucleus]. (No3), encoded by SETD1A.
- 0.045537 prot_O43463 [extracellular] + pmet_HMR_8026 [nucleus] → N6,N6-dimethyl-L-lysine [nucleus] + SAH [nucleus]. (No4), encoded by SUV39H1.
- 0.045537 prot_Q8TEK3 [extracellular] + pmet_HMR_8026 [nucleus] → N6,N6-dimethyl-L-lysine [nucleus] + SAH [nucleus]. (No5), encoded by DOT1L.
- 0.045537 prot_Q15910 [extracellular] + pmet_HMR_8026 [nucleus] → N6,N6-dimethyl-L-lysine [nucleus] + SAH [nucleus]. (No6), encoded by EZH2.
- 0.045537 prot_Q92800 [extracellular] + pmet_HMR_8026 [nucleus] → N6,N6-dimethyl-L-lysine [nucleus] + SAH [nucleus]. (No7), encoded by EZH1.
- 0.045537 prot_O96028 [extracellular] + pmet_HMR_8026 [nucleus] → N6,N6-dimethyl-L-lysine [nucleus] + SAH [nucleus]. (No8), encoded by NSD2.
- 0.045537 prot_Q4FZB7 [extracellular] + pmet_HMR_8026 [nucleus] → N6,N6-dimethyl-L-lysine [nucleus] + SAH [nucleus]. (No9), encoded by KMT5B.
- 0.045537 prot_Q9NR48 [extracellular] + pmet_HMR_8026 [nucleus] → N6,N6-dimethyl-L-lysine [nucleus] + SAH [nucleus]. (No10), encoded by ASH1L.
- 0.045537 prot_Q03164 [extracellular] + pmet_HMR_8026 [nucleus] → N6,N6-dimethyl-L-lysine [nucleus] + SAH [nucleus]. (No11), encoded by KMT2A.
- 0.045537 prot_Q86Y97 [extracellular] + pmet_HMR_8026 [nucleus] → N6,N6-dimethyl-L-lysine [nucleus] + SAH [nucleus]. (No12), encoded by KMT5C.
- 0.045537 prot_Q96T68 [extracellular] + pmet_HMR_8026 [nucleus] → N6,N6-dimethyl-L-lysine [nucleus] + SAH [nucleus]. (No13), encoded by SETDB2.
- 0.045537 prot_Q9UPS6 [extracellular] + pmet_HMR_8026 [nucleus] → N6,N6-dimethyl-L-lysine [nucleus] + SAH [nucleus]. (No14), encoded by SETD1B.
- 0.045537 prot_Q15047 [extracellular] + pmet_HMR_8026 [nucleus] → N6,N6-dimethyl-L-lysine [nucleus] + SAH [nucleus]. (No15), encoded by SETDB1.
- 0.045537 prot_Q8WTS6 [extracellular] + pmet_HMR_8026 [nucleus] → N6,N6-dimethyl-L-lysine [nucleus] + SAH [nucleus]. (No16), encoded by ENSG00000145391.
- 0.045537 prot_Q9BZ95 [extracellular] + pmet_HMR_8026 [nucleus] → N6,N6-dimethyl-L-lysine [nucleus] + SAH [nucleus]. (No17), encoded by NSD3.
- 0.045537 prot_Q9H5I1 [extracellular] + pmet_HMR_8026 [nucleus] → N6,N6-dimethyl-L-lysine [nucleus] + SAH [nucleus]. (No18), encoded by SUV39H2.
- 0.045537 prot_Q96L73 [extracellular] + pmet_HMR_8026 [nucleus] → N6,N6-dimethyl-L-lysine [nucleus] + SAH [nucleus]. (No19), encoded by NSD1.
- 0.045537 prot_O14686 [extracellular] + pmet_HMR_8026 [nucleus] → N6,N6-dimethyl-L-lysine [nucleus] + SAH [nucleus]. (No20), encoded by KMT2D.
- 2.2011e-08 prot_Q53H47 [extracellular] + pmet_HMR_8026 [nucleus] → N6,N6-dimethyl-L-lysine [nucleus] + SAH [nucleus]. (No21), encoded by SETMAR.
- 3.1566e-06 prot_Q9H9B1 [extracellular] + pmet_HMR_8026 [nucleus] → N6,N6-dimethyl-L-lysine [nucleus] + SAH [nucleus]. (No22), encoded by EHMT1.
- 0.045537 prot_Q9BYW2 [extracellular] + pmet_HMR_8026 [nucleus] → N6,N6-dimethyl-L-lysine [nucleus] + SAH [nucleus]. (No23), encoded by SETD2.
- 3.1566e-06 prot_Q9NQR1 [extracellular] + pmet_HMR_8026 [nucleus] → N6,N6-dimethyl-L-lysine [nucleus] + SAH [nucleus]. (No24), encoded by KMT5A.
- 3.1566e-06 prot_Q96KQ7 [extracellular] + pmet_HMR_8026 [nucleus] → N6,N6-dimethyl-L-lysine [nucleus] + SAH [nucleus]. (No25), encoded by EHMT2.
- 0.045537 prot_Q9UMN6 [extracellular] + pmet_HMR_8026 [nucleus] → N6,N6-dimethyl-L-lysine [nucleus] + SAH [nucleus]. (No26), encoded by KMT2B.
- 0.045537 prot_Q8NEZ4 [extracellular] + pmet_HMR_8025 [nucleus] → histone-N6-methyl-L-lysine [nucleus] + SAH [nucleus]. (No2), encoded by KMT2C.
- 0.045537 prot_O15047 [extracellular] + pmet_HMR_8025 [nucleus] → histone-N6-methyl-L-lysine [nucleus] + SAH [nucleus]. (No3), encoded by SETD1A.
- 0.045537 prot_O43463 [extracellular] + pmet_HMR_8025 [nucleus] → histone-N6-methyl-L-lysine [nucleus] + SAH [nucleus]. (No4), encoded by SUV39H1.
- 0.045537 prot_Q8TEK3 [extracellular] + pmet_HMR_8025 [nucleus] → histone-N6-methyl-L-lysine [nucleus] + SAH [nucleus]. (No5), encoded by DOT1L.
- pmet_HMR_8025 [nucleus] + 0.045537 prot_Q15910 [extracellular] → histone-N6-methyl-L-lysine [nucleus] + SAH [nucleus]. (No6), encoded by EZH2.
- pmet_HMR_8025 [nucleus] + 0.045537 prot_Q92800 [extracellular] → histone-N6-methyl-L-lysine [nucleus] + SAH [nucleus]. (No7), encoded by EZH1.
- 0.045537 prot_O96028 [extracellular] + pmet_HMR_8025 [nucleus] → histone-N6-methyl-L-lysine [nucleus] + SAH [nucleus]. (No8), encoded by NSD2.
- 0.045537 prot_Q4FZB7 [extracellular] + pmet_HMR_8025 [nucleus] → histone-N6-methyl-L-lysine [nucleus] + SAH [nucleus]. (No9), encoded by KMT5B.
- 0.045537 prot_Q9NR48 [extracellular] + pmet_HMR_8025 [nucleus] → histone-N6-methyl-L-lysine [nucleus] + SAH [nucleus]. (No10), encoded by ASH1L.
- 0.045537 prot_Q03164 [extracellular] + pmet_HMR_8025 [nucleus] → histone-N6-methyl-L-lysine [nucleus] + SAH [nucleus]. (No11), encoded by KMT2A.
- 0.045537 prot_Q86Y97 [extracellular] + pmet_HMR_8025 [nucleus] → histone-N6-methyl-L-lysine [nucleus] + SAH [nucleus]. (No12), encoded by KMT5C.
- 0.045537 prot_Q96T68 [extracellular] + pmet_HMR_8025 [nucleus] → histone-N6-methyl-L-lysine [nucleus] + SAH [nucleus]. (No13), encoded by SETDB2.
- 0.045537 prot_Q9UPS6 [extracellular] + pmet_HMR_8025 [nucleus] → histone-N6-methyl-L-lysine [nucleus] + SAH [nucleus]. (No14), encoded by SETD1B.
- 0.045537 prot_Q15047 [extracellular] + pmet_HMR_8025 [nucleus] → histone-N6-methyl-L-lysine [nucleus] + SAH [nucleus]. (No15), encoded by SETDB1.
- 0.045537 prot_Q8WTS6 [extracellular] + pmet_HMR_8025 [nucleus] → histone-N6-methyl-L-lysine [nucleus] + SAH [nucleus]. (No16), encoded by ENSG00000145391.
- 0.045537 prot_Q9BZ95 [extracellular] + pmet_HMR_8025 [nucleus] → histone-N6-methyl-L-lysine [nucleus] + SAH [nucleus]. (No17), encoded by NSD3.
- 0.045537 prot_Q9H5I1 [extracellular] + pmet_HMR_8025 [nucleus] → histone-N6-methyl-L-lysine [nucleus] + SAH [nucleus]. (No18), encoded by SUV39H2.
- 0.045537 prot_Q96L73 [extracellular] + pmet_HMR_8025 [nucleus] → histone-N6-methyl-L-lysine [nucleus] + SAH [nucleus]. (No19), encoded by NSD1.
- 0.045537 prot_O14686 [extracellular] + pmet_HMR_8025 [nucleus] → histone-N6-methyl-L-lysine [nucleus] + SAH [nucleus]. (No20), encoded by KMT2D.
- 2.2011e-08 prot_Q53H47 [extracellular] + pmet_HMR_8025 [nucleus] → histone-N6-methyl-L-lysine [nucleus] + SAH [nucleus]. (No21), encoded by SETMAR.
- 3.1566e-06 prot_Q9H9B1 [extracellular] + pmet_HMR_8025 [nucleus] → histone-N6-methyl-L-lysine [nucleus] + SAH [nucleus]. (No22), encoded by EHMT1.
- 0.045537 prot_Q9BYW2 [extracellular] + pmet_HMR_8025 [nucleus] → histone-N6-methyl-L-lysine [nucleus] + SAH [nucleus]. (No23), encoded by SETD2.
- 3.1566e-06 prot_Q9NQR1 [extracellular] + pmet_HMR_8025 [nucleus] → histone-N6-methyl-L-lysine [nucleus] + SAH [nucleus]. (No24), encoded by KMT5A.
- 3.1566e-06 prot_Q96KQ7 [extracellular] + pmet_HMR_8025 [nucleus] → histone-N6-methyl-L-lysine [nucleus] + SAH [nucleus]. (No25), encoded by EHMT2.
- 0.045537 prot_Q9UMN6 [extracellular] + pmet_HMR_8025 [nucleus] → histone-N6-methyl-L-lysine [nucleus] + SAH [nucleus]. (No26), encoded by KMT2B.
- N6,N6,N6-trimethyl-L-lysine + H2O → pmet_HMR_8029 in the endoplasmic reticulum. (arm), encoded by SPCS1 or SPCS2 or SPCS3 or SEC11A or SEC11C.
- 7.0146e-10 prot_Q9Y6A9 [extracellular] + pmet_HMR_8029 [endoplasmic reticulum] → H+ [endoplasmic reticulum] + N6,N6,N6-trimethyl-L-lysine [endoplasmic reticulum] + peptide sans lysine [endoplasmic reticulum]. (No1), encoded by SPCS1.
- 7.0146e-10 prot_Q15005 [extracellular] + pmet_HMR_8029 [endoplasmic reticulum] → H+ [endoplasmic reticulum] + N6,N6,N6-trimethyl-L-lysine [endoplasmic reticulum] + peptide sans lysine [endoplasmic reticulum]. (No2), encoded by SPCS2.
- 7.0146e-10 prot_P61009 [extracellular] + pmet_HMR_8029 [endoplasmic reticulum] → H+ [endoplasmic reticulum] + N6,N6,N6-trimethyl-L-lysine [endoplasmic reticulum] + peptide sans lysine [endoplasmic reticulum]. (No3), encoded by SPCS3.
- 6.6454e-07 prot_P67812 [extracellular] + pmet_HMR_8029 [endoplasmic reticulum] → H+ [endoplasmic reticulum] + N6,N6,N6-trimethyl-L-lysine [endoplasmic reticulum] + peptide sans lysine [endoplasmic reticulum]. (No4), encoded by SEC11A.
- 6.6454e-07 prot_Q9BY50 [extracellular] + pmet_HMR_8029 [endoplasmic reticulum] → H+ [endoplasmic reticulum] + N6,N6,N6-trimethyl-L-lysine [endoplasmic reticulum] + peptide sans lysine [endoplasmic reticulum]. (No5), encoded by SEC11C.
- 2-oxoadipate + CoA + NAD+ → pmet_HMR_4239 in the mitochondria. (arm), encoded by DLD or OGDH or PDHX or DLST or DHTKD1 or OGDHL.
- 4.8393e-07 prot_P09622 [extracellular] + pmet_HMR_4239 [mitochondria] → CO2 [mitochondria] + glutaryl-CoA [mitochondria] + NADH [mitochondria]. (No1), encoded by DLD.
- pmet_HMR_4239 [mitochondria] + 0.00020281 prot_Q02218 [extracellular] → CO2 [mitochondria] + glutaryl-CoA [mitochondria] + NADH [mitochondria]. (No2), encoded by OGDH.
- 4.8393e-07 prot_O00330 [extracellular] + pmet_HMR_4239 [mitochondria] → CO2 [mitochondria] + glutaryl-CoA [mitochondria] + NADH [mitochondria]. (No3), encoded by PDHX.
- pmet_HMR_4239 [mitochondria] + 9.4162e-06 prot_P36957 [extracellular] → CO2 [mitochondria] + glutaryl-CoA [mitochondria] + NADH [mitochondria]. (No4), encoded by DLST.
- pmet_HMR_4239 [mitochondria] + 0.00020281 prot_Q96HY7 [extracellular] → CO2 [mitochondria] + glutaryl-CoA [mitochondria] + NADH [mitochondria]. (No5), encoded by DHTKD1.
- pmet_HMR_4239 [mitochondria] + 3.9739e-06 prot_Q9ULD0 [extracellular] → CO2 [mitochondria] + glutaryl-CoA [mitochondria] + NADH [mitochondria]. (No6), encoded by OGDHL.
- AKG [mitochondria] + H+ [mitochondria] + lysine [mitochondria] + NADPH [mitochondria] + 0.0073877 prot_Q9UDR5 [extracellular] → H2O [mitochondria] + NADP+ [mitochondria] + saccharopine [mitochondria]. (No1), encoded by AASS.
- H2O + NAD+ + saccharopine → pmet_HMR_4667 in the mitochondria. (arm), encoded by AASS or SCCPDH.
- 0.0073877 prot_Q9UDR5 [extracellular] + pmet_HMR_4667 [mitochondria] → 2-aminoadipate 6-semialdehyde [mitochondria] + glutamate [mitochondria] + H+ [mitochondria] + NADH [mitochondria]. (No1), encoded by AASS.
- 2-aminoadipate 6-semialdehyde [mitochondria] + H2O [mitochondria] + NAD+ [mitochondria] + 7.9365e-05 prot_P49419 [extracellular] → 2 H+ [mitochondria] + L-2-aminoadipate [mitochondria] + NADH [mitochondria]. (No1), encoded by ALDH7A1.
- AKG [mitochondria] + L-2-aminoadipate [mitochondria] + 6.3131e-07 prot_Q8N5Z0 [extracellular] → 2-oxoadipate [mitochondria] + glutamate [mitochondria]. (reversible) (No1), encoded by AADAT.
- 2-oxoadipate [mitochondria] + glutamate [mitochondria] + 5.7392e-05 prot_Q8N5Z0 [extracellular] → AKG [mitochondria] + L-2-aminoadipate [mitochondria]. (No1), encoded by AADAT.
- 2-oxoadipate + H+ + lipoamide → pmet_HMR_4599 in the mitochondria. (arm), encoded by OGDH or DHTKD1 or OGDHL.
- 0.00020281 prot_Q02218 [extracellular] + pmet_HMR_4599 [mitochondria] → CO2 [mitochondria] + S-glutaryldihydrolipoamide [mitochondria]. (No1), encoded by OGDH.
- CoA [mitochondria] + S-glutaryldihydrolipoamide [mitochondria] + 9.4162e-06 prot_P36957 [extracellular] → dihydrolipoamide [mitochondria] + glutaryl-CoA [mitochondria]. (No1), encoded by DLST.
- 0.00020281 prot_Q96HY7 [extracellular] + pmet_HMR_4599 [mitochondria] → CO2 [mitochondria] + S-glutaryldihydrolipoamide [mitochondria]. (No2), encoded by DHTKD1.
- 3.9739e-06 prot_Q9ULD0 [extracellular] + pmet_HMR_4599 [mitochondria] → CO2 [mitochondria] + S-glutaryldihydrolipoamide [mitochondria]. (No3), encoded by OGDHL.
- pmet_HMR_4667 [mitochondria] + 1.5288e-07 prot_Q8NBX0 [extracellular] → 2-aminoadipate 6-semialdehyde [mitochondria] + glutamate [mitochondria] + H+ [mitochondria] + NADH [mitochondria]. (No2), encoded by SCCPDH.
- H2O [mitochondria] + NADP+ [mitochondria] + saccharopine [mitochondria] + 0.0073877 prot_Q9UDR5 [extracellular] → 2-aminoadipate 6-semialdehyde [mitochondria] + glutamate [mitochondria] + H+ [mitochondria] + NADPH [mitochondria]. (No1), encoded by AASS.
- 2-oxoadipate [cytosol] + glutamate [cytosol] + 5.7392e-05 prot_Q8N5Z0 [extracellular] → AKG [cytosol] + L-2-aminoadipate [cytosol]. (No1), encoded by AADAT.
- AKG [cytosol] + L-2-aminoadipate [cytosol] + 6.3131e-07 prot_Q8N5Z0 [extracellular] → 2-oxoadipate [cytosol] + glutamate [cytosol]. (reversible) (No1), encoded by AADAT.
- 2-aminoadipate 6-semialdehyde [cytosol] + H2O [cytosol] + NAD+ [cytosol] + 7.9365e-05 prot_P49419 [extracellular] → 2 H+ [cytosol] + L-2-aminoadipate [cytosol] + NADH [cytosol]. (No1), encoded by ALDH7A1.
- 1-piperideine-6-carboxylate + H+ + H2O → pmet_HMR_4740 in the cytosol. (arm), encoded by MOXD1 or DBH.
- pmet_HMR_4740 [cytosol] + 2.0129e-05 prot_Q6UVY6 [extracellular] → 2-aminoadipate 6-semialdehyde [cytosol]. (No1), encoded by MOXD1.
- 2-aminoadipate 6-semialdehyde → pmet_HMR_4740_REV in the cytosol. (reversible) (arm), encoded by MOXD1 or DBH.
- 2.0129e-05 prot_Q6UVY6 [extracellular] + pmet_HMR_4740_REV [cytosol] → 1-piperideine-6-carboxylate [cytosol] + H+ [cytosol] + H2O [cytosol]. (reversible) (No1), encoded by MOXD1.
- 2.2957e-06 prot_P09172 [extracellular] + pmet_HMR_4740_REV [cytosol] → 1-piperideine-6-carboxylate [cytosol] + H+ [cytosol] + H2O [cytosol]. (reversible) (No2), encoded by DBH.
- pmet_HMR_4740 [cytosol] + 2.2957e-06 prot_P09172 [extracellular] → 2-aminoadipate 6-semialdehyde [cytosol]. (No2), encoded by DBH.